GCF_002393265.1 (allons42/eBiota): ATP-driven transport
Organism: an organism or community that the file does not name
6 reactions and 10 genes.
The model file names no subsystems; reactions are grouped by the subsystem or pathway that their identifiers have in BiGG, VMH, KEGG or MetaCyc, so a group may be only a fragment of its pathway.

1. L-arginine transport via ABC system (ARGabc), EC 3.6.3.21
   ATP [cytosol] + H2O [cytosol] + L-Arginine [extracellular space] => ADP [cytosol] + L-Arginine [cytosol] + H+ [cytosol] + Phosphate [cytosol]
   Genes: WP_005226626.1 or WP_192940733.1 or (WP_086293899.1 and WP_164890359.1)

2. Glycine transport via ABC system (GLYabc)
   ATP [cytosol] + H2O [cytosol] + Glycine [extracellular space] => ADP [cytosol] + Glycine [cytosol] + H+ [cytosol] + Phosphate [cytosol]
   Genes: WP_096742064.1

3. L-lysine transport via ABC system (LYSabc), EC 3.6.3.21
   ATP [cytosol] + H2O [cytosol] + L-Lysine [extracellular space] => ADP [cytosol] + H+ [cytosol] + L-Lysine [cytosol] + Phosphate [cytosol]
   Genes: WP_192940733.1

4. Raffinose transport via ABC system (import) (RAFFabc)
   ATP [cytosol] + H2O [cytosol] + Raffinose [extracellular space] => ADP [cytosol] + H+ [cytosol] + Phosphate [cytosol] + Raffinose [cytosol]

5. L-serine transport via ABC system (SERabc)
   ATP [cytosol] + H2O [cytosol] + L-Serine [extracellular space] => ADP [cytosol] + H+ [cytosol] + Phosphate [cytosol] + L-Serine [cytosol]
   Genes: WP_096742064.1

6. L-threonine transport via ABC system (THRabc)
   ATP [cytosol] + H2O [cytosol] + L-Threonine [extracellular space] => ADP [cytosol] + H+ [cytosol] + Phosphate [cytosol] + L-Threonine [cytosol]
   Genes: (WP_005234392.1 and WP_008380898.1) or (WP_005228742.1 and WP_005228744.1 and WP_005234392.1 and WP_008380898.1 and WP_096741542.1)

Genes: WP_005226626.1, WP_192940733.1, WP_086293899.1, WP_164890359.1, WP_096742064.1, WP_005234392.1, WP_008380898.1, WP_005228742.1, WP_005228744.1, WP_096741542.1